# Metabolic pathways - Anser brachyrhynchus (Pink-footed goose) (part 1 of 6)
KEGG pathway abrc01100
Organism: Anser brachyrhynchus (Pink-footed goose)
Genes are placed on KEGG's reference pathway by orthology. The organism may not use every step.
Only part of this genome's gene assignments is listed here.
Class: Pathway map

[Fatty acid biosynthesis, elongation (module M00083, complete in this genome)]
1) Acetyl-[acyl-carrier protein] + Malonyl-[acyl-carrier protein] <=> Acetoacetyl-[acp]. Acetyl-[acyl-carrier protein] + Malonyl-[acyl-carrier protein] <=> Acetoacetyl-[acp] + CO2 + Acyl-carrier protein (R04355, EC 2.3.1.179, 2.3.1.85). Catalysed by fatty acid synthase, animal type: FASN (308179712); 3-oxoacyl-[acyl-carrier-protein] synthase II: OXSM (308189283).
2) Acetoacetyl-[acp] <=> (3R)-3-Hydroxybutanoyl-[acyl-carrier protein]. (3R)-3-Hydroxybutanoyl-[acyl-carrier protein] + NADP+ <=> Acetoacetyl-[acp] + NADPH + H+ (R04533, EC 2.3.1.85). Catalysed by fatty acid synthase, animal type: FASN.
3) (3R)-3-Hydroxybutanoyl-[acyl-carrier protein] <=> But-2-enoyl-[acyl-carrier protein]. (3R)-3-Hydroxybutanoyl-[acyl-carrier protein] <=> But-2-enoyl-[acyl-carrier protein] + H2O (R04428, EC 2.3.1.85). Catalysed by fatty acid synthase, animal type: FASN.
4) But-2-enoyl-[acyl-carrier protein] <=> Butyryl-[acp]. Butyryl-[acp] + NADP+ <=> But-2-enoyl-[acyl-carrier protein] + NADPH + H+ (R04430, EC 2.3.1.85, 1.3.1.-). Catalysed by fatty acid synthase, animal type: FASN; mitochondrial enoyl-[acyl-carrier protein] reductase / trans-2-enoyl-CoA reductase: MECR (308182313).
5) Butyryl-[acp] + Malonyl-[acyl-carrier protein] <=> 3-Oxohexanoyl-[acp]. Butyryl-[acp] + Malonyl-[acyl-carrier protein] <=> 3-Oxohexanoyl-[acp] + CO2 + Acyl-carrier protein (R04952, EC 2.3.1.179, 2.3.1.85). Catalysed by fatty acid synthase, animal type: FASN; 3-oxoacyl-[acyl-carrier-protein] synthase II: OXSM.
6) 3-Oxohexanoyl-[acp] <=> (3R)-3-Hydroxyhexanoyl-[acyl-carrier protein]. (3R)-3-Hydroxyhexanoyl-[acyl-carrier protein] + NADP+ <=> 3-Oxohexanoyl-[acp] + NADPH + H+ (R04953, EC 2.3.1.85). Catalysed by fatty acid synthase, animal type: FASN.
7) (3R)-3-Hydroxyhexanoyl-[acyl-carrier protein] <=> trans-Hex-2-enoyl-[acp]. (3R)-3-Hydroxyhexanoyl-[acyl-carrier protein] <=> trans-Hex-2-enoyl-[acp] + H2O (R04954, EC 2.3.1.85). Catalysed by fatty acid synthase, animal type: FASN.
8) trans-Hex-2-enoyl-[acp] <=> Hexanoyl-[acp]. Hexanoyl-[acp] + NADP+ <=> trans-Hex-2-enoyl-[acp] + NADPH + H+ (R04956, EC 2.3.1.85, 1.3.1.-). Catalysed by fatty acid synthase, animal type: FASN; mitochondrial enoyl-[acyl-carrier protein] reductase / trans-2-enoyl-CoA reductase: MECR.
9) Hexanoyl-[acp] + Malonyl-[acyl-carrier protein] <=> 3-Oxooctanoyl-[acp]. Hexanoyl-[acp] + Malonyl-[acyl-carrier protein] <=> 3-Oxooctanoyl-[acp] + CO2 + Acyl-carrier protein (R04957, EC 2.3.1.179, 2.3.1.85). Catalysed by fatty acid synthase, animal type: FASN; 3-oxoacyl-[acyl-carrier-protein] synthase II: OXSM.
10) 3-Oxooctanoyl-[acp] <=> (3R)-3-Hydroxyoctanoyl-[acyl-carrier protein]. (3R)-3-Hydroxyoctanoyl-[acyl-carrier protein] + NADP+ <=> 3-Oxooctanoyl-[acp] + NADPH + H+ (R04536, EC 2.3.1.85). Catalysed by fatty acid synthase, animal type: FASN.
11) (3R)-3-Hydroxyoctanoyl-[acyl-carrier protein] <=> trans-Oct-2-enoyl-[acp]. (3R)-3-Hydroxyoctanoyl-[acyl-carrier protein] <=> trans-Oct-2-enoyl-[acp] + H2O (R04537, EC 2.3.1.85). Catalysed by fatty acid synthase, animal type: FASN.
12) trans-Oct-2-enoyl-[acp] <=> Octanoyl-[acp]. Octanoyl-[acp] + NADP+ <=> trans-Oct-2-enoyl-[acp] + NADPH + H+ (R04959, EC 2.3.1.85, 1.3.1.-). Catalysed by fatty acid synthase, animal type: FASN; mitochondrial enoyl-[acyl-carrier protein] reductase / trans-2-enoyl-CoA reductase: MECR.
13) Octanoyl-[acp] + Malonyl-[acyl-carrier protein] <=> 3-Oxodecanoyl-[acp]. Octanoyl-[acp] + Malonyl-[acyl-carrier protein] <=> 3-Oxodecanoyl-[acp] + CO2 + Acyl-carrier protein (R04960, EC 2.3.1.179, 2.3.1.85). Catalysed by fatty acid synthase, animal type: FASN; 3-oxoacyl-[acyl-carrier-protein] synthase II: OXSM.
14) 3-Oxodecanoyl-[acp] <=> (3R)-3-Hydroxydecanoyl-[acyl-carrier protein]. (3R)-3-Hydroxydecanoyl-[acyl-carrier protein] + NADP+ <=> 3-Oxodecanoyl-[acp] + NADPH (R04534, EC 2.3.1.85). Catalysed by fatty acid synthase, animal type: FASN.
15) (3R)-3-Hydroxydecanoyl-[acyl-carrier protein] <=> trans-Dec-2-enoyl-[acp]. (3R)-3-Hydroxydecanoyl-[acyl-carrier protein] <=> trans-Dec-2-enoyl-[acp] + H2O (R04535, EC 2.3.1.85). Catalysed by fatty acid synthase, animal type: FASN.
16) trans-Dec-2-enoyl-[acp] <=> Decanoyl-[acp]. Decanoyl-[acp] + NADP+ <=> trans-Dec-2-enoyl-[acp] + NADPH + H+ (R04962, EC 2.3.1.85, 1.3.1.-). Catalysed by fatty acid synthase, animal type: FASN; mitochondrial enoyl-[acyl-carrier protein] reductase / trans-2-enoyl-CoA reductase: MECR.
17) Decanoyl-[acp] + Malonyl-[acyl-carrier protein] <=> 3-Oxododecanoyl-[acp]. Decanoyl-[acp] + Malonyl-[acyl-carrier protein] <=> 3-Oxododecanoyl-[acp] + CO2 + Acyl-carrier protein (R04963, EC 2.3.1.179, 2.3.1.85). Catalysed by fatty acid synthase, animal type: FASN; 3-oxoacyl-[acyl-carrier-protein] synthase II: OXSM.
18) 3-Oxododecanoyl-[acp] <=> (3R)-3-Hydroxydodecanoyl-[acyl-carrier protein]. (3R)-3-Hydroxydodecanoyl-[acyl-carrier protein] + NADP+ <=> 3-Oxododecanoyl-[acp] + NADPH + H+ (R04964, EC 2.3.1.85). Catalysed by fatty acid synthase, animal type: FASN.
19) (3R)-3-Hydroxydodecanoyl-[acyl-carrier protein] <=> trans-Dodec-2-enoyl-[acp]. (3R)-3-Hydroxydodecanoyl-[acyl-carrier protein] <=> trans-Dodec-2-enoyl-[acp] + H2O (R04965, EC 2.3.1.85). Catalysed by fatty acid synthase, animal type: FASN.
20) trans-Dodec-2-enoyl-[acp] <=> Dodecanoyl-[acyl-carrier protein]. Dodecanoyl-[acyl-carrier protein] + NADP+ <=> trans-Dodec-2-enoyl-[acp] + NADPH + H+ (R04725, EC 2.3.1.85, 1.3.1.-). Catalysed by fatty acid synthase, animal type: FASN; mitochondrial enoyl-[acyl-carrier protein] reductase / trans-2-enoyl-CoA reductase: MECR.
21) Dodecanoyl-[acyl-carrier protein] + Malonyl-[acyl-carrier protein] <=> 3-Oxotetradecanoyl-[acp]. Dodecanoyl-[acyl-carrier protein] + Malonyl-[acyl-carrier protein] <=> 3-Oxotetradecanoyl-[acp] + CO2 + Acyl-carrier protein (R04726, EC 2.3.1.179, 2.3.1.85). Catalysed by fatty acid synthase, animal type: FASN; 3-oxoacyl-[acyl-carrier-protein] synthase II: OXSM.
22) 3-Oxotetradecanoyl-[acp] <=> (3R)-3-Hydroxytetradecanoyl-[acyl-carrier protein]. (3R)-3-Hydroxytetradecanoyl-[acyl-carrier protein] + NADP+ <=> 3-Oxotetradecanoyl-[acp] + NADPH + H+ (R04566, EC 2.3.1.85). Catalysed by fatty acid synthase, animal type: FASN.
23) (3R)-3-Hydroxytetradecanoyl-[acyl-carrier protein] <=> trans-Tetradec-2-enoyl-[acp]. (3R)-3-Hydroxytetradecanoyl-[acyl-carrier protein] <=> trans-Tetradec-2-enoyl-[acp] + H2O (R04568, EC 2.3.1.85). Catalysed by fatty acid synthase, animal type: FASN.
24) trans-Tetradec-2-enoyl-[acp] <=> Tetradecanoyl-[acp]. Tetradecanoyl-[acp] + NADP+ <=> trans-Tetradec-2-enoyl-[acp] + NADPH + H+ (R04967, EC 2.3.1.85, 1.3.1.-). Catalysed by fatty acid synthase, animal type: FASN; mitochondrial enoyl-[acyl-carrier protein] reductase / trans-2-enoyl-CoA reductase: MECR.
25) Tetradecanoyl-[acp] + Malonyl-[acyl-carrier protein] <=> 3-Oxohexadecanoyl-[acp]. Tetradecanoyl-[acp] + Malonyl-[acyl-carrier protein] <=> 3-Oxohexadecanoyl-[acp] + CO2 + Acyl-carrier protein (R04968, EC 2.3.1.179, 2.3.1.85). Catalysed by fatty acid synthase, animal type: FASN; 3-oxoacyl-[acyl-carrier-protein] synthase II: OXSM.
26) 3-Oxohexadecanoyl-[acp] <=> (3R)-3-Hydroxypalmitoyl-[acyl-carrier protein]. (3R)-3-Hydroxypalmitoyl-[acyl-carrier protein] + NADP+ <=> 3-Oxohexadecanoyl-[acp] + NADPH + H+ (R04543, EC 2.3.1.85). Catalysed by fatty acid synthase, animal type: FASN.
27) (3R)-3-Hydroxypalmitoyl-[acyl-carrier protein] <=> trans-Hexadec-2-enoyl-[acp]. (3R)-3-Hydroxypalmitoyl-[acyl-carrier protein] <=> trans-Hexadec-2-enoyl-[acp] + H2O (R04544, EC 2.3.1.85). Catalysed by fatty acid synthase, animal type: FASN.
28) trans-Hexadec-2-enoyl-[acp] <=> Hexadecanoyl-[acp]. Hexadecanoyl-[acp] + NADP+ <=> trans-Hexadec-2-enoyl-[acp] + NADPH + H+ (R04970, EC 2.3.1.85, 1.3.1.-). Catalysed by fatty acid synthase, animal type: FASN; mitochondrial enoyl-[acyl-carrier protein] reductase / trans-2-enoyl-CoA reductase: MECR.

[beta-Oxidation (module M00087, complete in this genome)]
1) Palmitoyl-CoA <=> trans-Hexadec-2-enoyl-CoA. Palmitoyl-CoA + FAD <=> trans-Hexadec-2-enoyl-CoA + FADH2 (R01279, EC 1.3.3.6, 1.3.8.7). Catalysed by acyl-CoA oxidase: ACOX1 (308179959), ACOX3 (308194324); acyl-CoA dehydrogenase: ACADM (308184325).
2) trans-Hexadec-2-enoyl-CoA <=> (S)-3-Hydroxyhexadecanoyl-CoA. (S)-3-Hydroxyhexadecanoyl-CoA <=> trans-Hexadec-2-enoyl-CoA + H2O (R04738, EC 4.2.1.17). Catalysed by enoyl-CoA hydratase: ECHS1 (308197691); enoyl-CoA hydratase / 3-hydroxyacyl-CoA dehydrogenase / 3,2-trans-enoyl-CoA isomerase: EHHADH (308199659); enoyl-CoA hydratase / long-chain 3-hydroxyacyl-CoA dehydrogenase: HADHA (308191620).
3) (S)-3-Hydroxyhexadecanoyl-CoA <=> 3-Oxopalmitoyl-CoA. (S)-3-Hydroxyhexadecanoyl-CoA + NAD+ <=> 3-Oxopalmitoyl-CoA + NADH + H+ (R04737, EC 1.1.1.211, 1.1.1.35). Catalysed by enoyl-CoA hydratase / 3-hydroxyacyl-CoA dehydrogenase / 3,2-trans-enoyl-CoA isomerase: EHHADH; enoyl-CoA hydratase / long-chain 3-hydroxyacyl-CoA dehydrogenase: HADHA.
4) 3-Oxopalmitoyl-CoA <=> Tetradecanoyl-CoA + Acetyl-CoA. Tetradecanoyl-CoA + Acetyl-CoA <=> CoA + 3-Oxopalmitoyl-CoA (R03991, EC 2.3.1.16). Catalysed by acetyl-CoA acyltransferase 2: ACAA2 (308184753).
5) Tetradecanoyl-CoA <=> trans-Tetradec-2-enoyl-CoA. Tetradecanoyl-CoA + FAD <=> trans-Tetradec-2-enoyl-CoA + FADH2 (R03990, EC 1.3.3.6, 1.3.8.7). Catalysed by acyl-CoA oxidase: ACOX1, ACOX3; acyl-CoA dehydrogenase: ACADM.
6) trans-Tetradec-2-enoyl-CoA <=> (S)-3-Hydroxytetradecanoyl-CoA. (S)-3-Hydroxytetradecanoyl-CoA <=> trans-Tetradec-2-enoyl-CoA + H2O (R04740, EC 4.2.1.17). Catalysed by enoyl-CoA hydratase: ECHS1; enoyl-CoA hydratase / 3-hydroxyacyl-CoA dehydrogenase / 3,2-trans-enoyl-CoA isomerase: EHHADH; enoyl-CoA hydratase / long-chain 3-hydroxyacyl-CoA dehydrogenase: HADHA.
7) (S)-3-Hydroxytetradecanoyl-CoA <=> 3-Oxotetradecanoyl-CoA. (S)-3-Hydroxytetradecanoyl-CoA + NAD+ <=> 3-Oxotetradecanoyl-CoA + NADH (R04739, EC 1.1.1.211, 1.1.1.35). Catalysed by enoyl-CoA hydratase / 3-hydroxyacyl-CoA dehydrogenase / 3,2-trans-enoyl-CoA isomerase: EHHADH; enoyl-CoA hydratase / long-chain 3-hydroxyacyl-CoA dehydrogenase: HADHA.
8) 3-Oxotetradecanoyl-CoA <=> Lauroyl-CoA + Acetyl-CoA. Lauroyl-CoA + Acetyl-CoA <=> CoA + 3-Oxotetradecanoyl-CoA (R03858, EC 2.3.1.16). Catalysed by acetyl-CoA acyltransferase 2: ACAA2.
9) Lauroyl-CoA <=> 2-trans-Dodecenoyl-CoA. Lauroyl-CoA + FAD <=> 2-trans-Dodecenoyl-CoA + FADH2 (R03857, EC 1.3.3.6, 1.3.8.7). Catalysed by acyl-CoA oxidase: ACOX1, ACOX3; acyl-CoA dehydrogenase: ACADM.
10) 2-trans-Dodecenoyl-CoA <=> (S)-3-Hydroxydodecanoyl-CoA. (S)-3-Hydroxydodecanoyl-CoA <=> 2-trans-Dodecenoyl-CoA + H2O (R04170, EC 4.2.1.17). Catalysed by enoyl-CoA hydratase: ECHS1; enoyl-CoA hydratase / 3-hydroxyacyl-CoA dehydrogenase / 3,2-trans-enoyl-CoA isomerase: EHHADH; enoyl-CoA hydratase / long-chain 3-hydroxyacyl-CoA dehydrogenase: HADHA.
11) (S)-3-Hydroxydodecanoyl-CoA <=> 3-Oxododecanoyl-CoA. (S)-3-Hydroxydodecanoyl-CoA + NAD+ <=> 3-Oxododecanoyl-CoA + NADH + H+ (R04741, EC 1.1.1.211, 1.1.1.35). Catalysed by enoyl-CoA hydratase / 3-hydroxyacyl-CoA dehydrogenase / 3,2-trans-enoyl-CoA isomerase: EHHADH; enoyl-CoA hydratase / long-chain 3-hydroxyacyl-CoA dehydrogenase: HADHA.
12) 3-Oxododecanoyl-CoA <=> Decanoyl-CoA + Acetyl-CoA. Decanoyl-CoA + Acetyl-CoA <=> CoA + 3-Oxododecanoyl-CoA (R04742, EC 2.3.1.16). Catalysed by acetyl-CoA acyltransferase 2: ACAA2.
13) Decanoyl-CoA <=> trans-Dec-2-enoyl-CoA. Decanoyl-CoA + FAD <=> trans-Dec-2-enoyl-CoA + FADH2 (R04754, EC 1.3.3.6, 1.3.8.7). Catalysed by acyl-CoA oxidase: ACOX1, ACOX3; acyl-CoA dehydrogenase: ACADM.
14) trans-Dec-2-enoyl-CoA <=> (S)-Hydroxydecanoyl-CoA. (S)-Hydroxydecanoyl-CoA <=> trans-Dec-2-enoyl-CoA + H2O (R04744, EC 4.2.1.17). Catalysed by enoyl-CoA hydratase: ECHS1; enoyl-CoA hydratase / 3-hydroxyacyl-CoA dehydrogenase / 3,2-trans-enoyl-CoA isomerase: EHHADH; enoyl-CoA hydratase / long-chain 3-hydroxyacyl-CoA dehydrogenase: HADHA.
15) (S)-Hydroxydecanoyl-CoA <=> 3-Oxodecanoyl-CoA. (S)-Hydroxydecanoyl-CoA + NAD+ <=> 3-Oxodecanoyl-CoA + NADH + H+ (R04743, EC 1.1.1.211, 1.1.1.35). Catalysed by enoyl-CoA hydratase / 3-hydroxyacyl-CoA dehydrogenase / 3,2-trans-enoyl-CoA isomerase: EHHADH; enoyl-CoA hydratase / long-chain 3-hydroxyacyl-CoA dehydrogenase: HADHA.
16) 3-Oxodecanoyl-CoA <=> Octanoyl-CoA + Acetyl-CoA. Octanoyl-CoA + Acetyl-CoA <=> CoA + 3-Oxodecanoyl-CoA (R03778, EC 2.3.1.16). Catalysed by acetyl-CoA acyltransferase 2: ACAA2.
17) Octanoyl-CoA <=> trans-Oct-2-enoyl-CoA. Octanoyl-CoA + FAD <=> trans-Oct-2-enoyl-CoA + FADH2 (R03777, EC 1.3.3.6, 1.3.8.7). Catalysed by acyl-CoA oxidase: ACOX1, ACOX3; acyl-CoA dehydrogenase: ACADM.
18) trans-Oct-2-enoyl-CoA <=> (S)-3-Hydroxyoctanoyl-CoA. (S)-3-Hydroxyoctanoyl-CoA <=> trans-Oct-2-enoyl-CoA + H2O (R04746, EC 4.2.1.17). Catalysed by enoyl-CoA hydratase: ECHS1; enoyl-CoA hydratase / 3-hydroxyacyl-CoA dehydrogenase / 3,2-trans-enoyl-CoA isomerase: EHHADH; enoyl-CoA hydratase / long-chain 3-hydroxyacyl-CoA dehydrogenase: HADHA.
19) (S)-3-Hydroxyoctanoyl-CoA <=> 3-Oxooctanoyl-CoA. (S)-3-Hydroxyoctanoyl-CoA + NAD+ <=> 3-Oxooctanoyl-CoA + NADH + H+ (R04745, EC 1.1.1.211, 1.1.1.35). Catalysed by enoyl-CoA hydratase / 3-hydroxyacyl-CoA dehydrogenase / 3,2-trans-enoyl-CoA isomerase: EHHADH; enoyl-CoA hydratase / long-chain 3-hydroxyacyl-CoA dehydrogenase: HADHA.
20) 3-Oxooctanoyl-CoA <=> Hexanoyl-CoA + Acetyl-CoA. Hexanoyl-CoA + Acetyl-CoA <=> CoA + 3-Oxooctanoyl-CoA (R04747, EC 2.3.1.16). Catalysed by acetyl-CoA acyltransferase 2: ACAA2.
21) Hexanoyl-CoA <=> trans-Hex-2-enoyl-CoA. Hexanoyl-CoA + FAD <=> trans-Hex-2-enoyl-CoA + FADH2 (R04751, EC 1.3.3.6, 1.3.8.7). Catalysed by acyl-CoA oxidase: ACOX1, ACOX3; acyl-CoA dehydrogenase: ACADM.
22) trans-Hex-2-enoyl-CoA <=> (S)-Hydroxyhexanoyl-CoA. (S)-Hydroxyhexanoyl-CoA <=> trans-Hex-2-enoyl-CoA + H2O (R04749, EC 4.2.1.17). Catalysed by enoyl-CoA hydratase: ECHS1; enoyl-CoA hydratase / 3-hydroxyacyl-CoA dehydrogenase / 3,2-trans-enoyl-CoA isomerase: EHHADH; enoyl-CoA hydratase / long-chain 3-hydroxyacyl-CoA dehydrogenase: HADHA.
23) (S)-Hydroxyhexanoyl-CoA <=> 3-Oxohexanoyl-CoA. (S)-Hydroxyhexanoyl-CoA + NAD+ <=> 3-Oxohexanoyl-CoA + NADH + H+ (R04748, EC 1.1.1.211, 1.1.1.35). Catalysed by enoyl-CoA hydratase / 3-hydroxyacyl-CoA dehydrogenase / 3,2-trans-enoyl-CoA isomerase: EHHADH; enoyl-CoA hydratase / long-chain 3-hydroxyacyl-CoA dehydrogenase: HADHA.
24) 3-Oxohexanoyl-CoA <=> Butanoyl-CoA + Acetyl-CoA. Acetyl-CoA + Butanoyl-CoA <=> CoA + 3-Oxohexanoyl-CoA (R01177, EC 2.3.1.16). Catalysed by acetyl-CoA acyltransferase 2: ACAA2.
25) Butanoyl-CoA <=> Crotonoyl-CoA. Butanoyl-CoA + FAD <=> FADH2 + Crotonoyl-CoA (R01175, EC 1.3.3.6, 1.3.8.7). Catalysed by acyl-CoA oxidase: ACOX1, ACOX3; acyl-CoA dehydrogenase: ACADM.
26) Crotonoyl-CoA <=> (S)-3-Hydroxybutanoyl-CoA. (S)-3-Hydroxybutanoyl-CoA <=> Crotonoyl-CoA + H2O (R03026, EC 4.2.1.17). Catalysed by enoyl-CoA hydratase: ECHS1; enoyl-CoA hydratase / 3-hydroxyacyl-CoA dehydrogenase / 3,2-trans-enoyl-CoA isomerase: EHHADH; enoyl-CoA hydratase / long-chain 3-hydroxyacyl-CoA dehydrogenase: HADHA.
27) (S)-3-Hydroxybutanoyl-CoA <=> Acetoacetyl-CoA. (S)-3-Hydroxybutanoyl-CoA + NAD+ <=> Acetoacetyl-CoA + NADH + H+ (R01975, EC 1.1.1.35). Catalysed by enoyl-CoA hydratase / 3-hydroxyacyl-CoA dehydrogenase / 3,2-trans-enoyl-CoA isomerase: EHHADH.
28) Acetoacetyl-CoA <=> Acetyl-CoA. 2 Acetyl-CoA <=> CoA + Acetoacetyl-CoA (R00238, EC 2.3.1.16). Catalysed by acetyl-CoA acyltransferase 2: ACAA2.

[Fatty acid elongation in mitochondria (module M00085, complete in this genome)]
1) Acyl-CoA + Acetyl-CoA => 3-Oxoacyl-CoA. Acyl-CoA + Acetyl-CoA <=> CoA + 3-Oxoacyl-CoA (R00391, EC 2.3.1.16). Catalysed by acetyl-CoA acyltransferase 2: ACAA2.
2) 3-Oxoacyl-CoA => (3S)-3-Hydroxyacyl-CoA. (3S)-3-Hydroxyacyl-CoA + NAD+ <=> 3-Oxoacyl-CoA + NADH + H+ (R01778, EC 1.1.1.211). Catalysed by enoyl-CoA hydratase / long-chain 3-hydroxyacyl-CoA dehydrogenase: HADHA.
3) (3S)-3-Hydroxyacyl-CoA => trans-2,3-Dehydroacyl-CoA. (3S)-3-Hydroxyacyl-CoA <=> trans-2,3-Dehydroacyl-CoA + H2O (R02685, EC 4.2.1.17). Catalysed by enoyl-CoA hydratase: ECHS1; enoyl-CoA hydratase / long-chain 3-hydroxyacyl-CoA dehydrogenase: HADHA.
4) trans-2,3-Dehydroacyl-CoA => Acyl-CoA. Acyl-CoA + NADP+ <=> trans-2,3-Dehydroacyl-CoA + NADPH + H+ (R07162, EC 1.3.1.38). Catalysed by mitochondrial enoyl-[acyl-carrier protein] reductase / trans-2-enoyl-CoA reductase: MECR.
5) From the substrate of step 1: Butanoyl-CoA + Acetyl-CoA <=> 3-Oxohexanoyl-CoA. Reaction R01177 (ACAA2), as in step 24 of module M00087.
6) 3-Oxohexanoyl-CoA <=> (S)-Hydroxyhexanoyl-CoA. Reaction R04748 (EHHADH, HADHA), as in step 23 of module M00087.
7) (S)-Hydroxyhexanoyl-CoA <=> trans-Hex-2-enoyl-CoA. Reaction R04749 (ECHS1, EHHADH, HADHA), as in step 22 of module M00087.
8) trans-Hex-2-enoyl-CoA <=> Hexanoyl-CoA. trans-Hex-2-enoyl-CoA + NADPH + H+ <=> Hexanoyl-CoA + NADP+ (R06985, EC 1.3.1.38). Catalysed by mitochondrial enoyl-[acyl-carrier protein] reductase / trans-2-enoyl-CoA reductase: MECR.
9) Hexanoyl-CoA + Acetyl-CoA <=> 3-Oxooctanoyl-CoA. Reaction R04747 (ACAA2), as in step 20 of module M00087.
10) 3-Oxooctanoyl-CoA <=> (S)-3-Hydroxyoctanoyl-CoA. Reaction R04745 (EHHADH, HADHA), as in step 19 of module M00087.
11) (S)-3-Hydroxyoctanoyl-CoA <=> trans-Oct-2-enoyl-CoA. Reaction R04746 (ECHS1, EHHADH, HADHA), as in step 18 of module M00087.
12) trans-Oct-2-enoyl-CoA <=> Octanoyl-CoA. Octanoyl-CoA + NADP+ <=> trans-Oct-2-enoyl-CoA + NADPH + H+ (R03776, EC 1.3.1.38). Catalysed by mitochondrial enoyl-[acyl-carrier protein] reductase / trans-2-enoyl-CoA reductase: MECR.
13) Octanoyl-CoA + Acetyl-CoA <=> 3-Oxodecanoyl-CoA. Reaction R03778 (ACAA2), as in step 16 of module M00087.
14) 3-Oxodecanoyl-CoA <=> (S)-Hydroxydecanoyl-CoA. Reaction R04743 (EHHADH, HADHA), as in step 15 of module M00087.
15) (S)-Hydroxydecanoyl-CoA <=> trans-Dec-2-enoyl-CoA. Reaction R04744 (ECHS1, EHHADH, HADHA), as in step 14 of module M00087.
16) trans-Dec-2-enoyl-CoA <=> Decanoyl-CoA. Decanoyl-CoA + NADP+ <=> trans-Dec-2-enoyl-CoA + NADPH + H+ (R04753, EC 1.3.1.38). Catalysed by mitochondrial enoyl-[acyl-carrier protein] reductase / trans-2-enoyl-CoA reductase: MECR.
17) Decanoyl-CoA + Acetyl-CoA <=> 3-Oxododecanoyl-CoA. Reaction R04742 (ACAA2), as in step 12 of module M00087.
18) 3-Oxododecanoyl-CoA <=> (S)-3-Hydroxydodecanoyl-CoA. Reaction R04741 (EHHADH, HADHA), as in step 11 of module M00087.
19) (S)-3-Hydroxydodecanoyl-CoA <=> 2-trans-Dodecenoyl-CoA. Reaction R04170 (ECHS1, EHHADH, HADHA), as in step 10 of module M00087.
20) 2-trans-Dodecenoyl-CoA <=> Lauroyl-CoA. Lauroyl-CoA + NADP+ <=> 2-trans-Dodecenoyl-CoA + NADPH + H+ (R03856, EC 1.3.1.38). Catalysed by mitochondrial enoyl-[acyl-carrier protein] reductase / trans-2-enoyl-CoA reductase: MECR.
21) Lauroyl-CoA + Acetyl-CoA <=> 3-Oxotetradecanoyl-CoA. Reaction R03858 (ACAA2), as in step 8 of module M00087.
22) 3-Oxotetradecanoyl-CoA <=> (S)-3-Hydroxytetradecanoyl-CoA. Reaction R04739 (EHHADH, HADHA), as in step 7 of module M00087.
23) (S)-3-Hydroxytetradecanoyl-CoA <=> trans-Tetradec-2-enoyl-CoA. Reaction R04740 (ECHS1, EHHADH, HADHA), as in step 6 of module M00087.
24) trans-Tetradec-2-enoyl-CoA <=> Tetradecanoyl-CoA. Tetradecanoyl-CoA + NADP+ <=> trans-Tetradec-2-enoyl-CoA + NADPH + H+ (R03989, EC 1.3.1.38). Catalysed by mitochondrial enoyl-[acyl-carrier protein] reductase / trans-2-enoyl-CoA reductase: MECR.
25) Tetradecanoyl-CoA + Acetyl-CoA <=> 3-Oxopalmitoyl-CoA. Reaction R03991 (ACAA2), as in step 4 of module M00087.
26) 3-Oxopalmitoyl-CoA <=> (S)-3-Hydroxyhexadecanoyl-CoA. Reaction R04737 (EHHADH, HADHA), as in step 3 of module M00087.
27) (S)-3-Hydroxyhexadecanoyl-CoA <=> trans-Hexadec-2-enoyl-CoA. Reaction R04738 (ECHS1, EHHADH, HADHA), as in step 2 of module M00087.
28) trans-Hexadec-2-enoyl-CoA <=> Palmitoyl-CoA. Palmitoyl-CoA + NADP+ <=> trans-Hexadec-2-enoyl-CoA + NADPH + H+ (R01278, EC 1.3.1.38). Catalysed by mitochondrial enoyl-[acyl-carrier protein] reductase / trans-2-enoyl-CoA reductase: MECR.

[Thyroid hormone biosynthesis, tyrosine => triiodothyronine/thyroxine (module M00043, complete in this genome)]
1) L-Tyrosine <=> 3-Iodo-L-tyrosine. Hydroiodic acid + 3-Iodo-L-tyrosine <=> Iodine + L-Tyrosine (R03539, EC 1.11.1.8). Catalysed by thyroid peroxidase: TPO (308193670).
2) 3-Iodo-L-tyrosine <=> 3,5-Diiodo-L-tyrosine. Hydroiodic acid + 3,5-Diiodo-L-tyrosine <=> 3-Iodo-L-tyrosine + Iodine (R03973, EC 1.11.1.8). Catalysed by thyroid peroxidase: TPO.
3) 3,5-Diiodo-L-tyrosine <=> Triiodothyronine. 3-Iodo-L-tyrosine + 3,5-Diiodo-L-tyrosine + Hydrogen peroxide <=> Triiodothyronine + Dehydroalanine + 2 H2O (R03953, EC 1.11.1.8). Catalysed by thyroid peroxidase: TPO.
4) From the product of step 2: 3,5-Diiodo-L-tyrosine <=> Thyroxine. 2 3,5-Diiodo-L-tyrosine + Hydrogen peroxide <=> Thyroxine + Dehydroalanine + 2 H2O (R03208, EC 1.11.1.8). Catalysed by thyroid peroxidase: TPO.

[Inositol phosphate metabolism, PI=> PIP2 => Ins(1,4,5)P3 => Ins(1,3,4,5)P4 (module M00130, complete in this genome)]
1) 1-Phosphatidyl-D-myo-inositol <=> 1-Phosphatidyl-1D-myo-inositol 4-phosphate. ATP + 1-Phosphatidyl-D-myo-inositol <=> ADP + 1-Phosphatidyl-1D-myo-inositol 4-phosphate (R03361, EC 2.7.1.67). Catalysed by phosphatidylinositol 4-kinase B: PI4KB (308183689).
2) 1-Phosphatidyl-1D-myo-inositol 4-phosphate <=> 1-Phosphatidyl-D-myo-inositol 4,5-bisphosphate. ATP + 1-Phosphatidyl-1D-myo-inositol 4-phosphate <=> ADP + 1-Phosphatidyl-D-myo-inositol 4,5-bisphosphate (R03469, EC 2.7.1.68). Catalysed by 1-phosphatidylinositol-4-phosphate 5-kinase: PIP5K1C (308182120), PIP5K1A (308183690), PIP5K1B (308185761).
3) 1-Phosphatidyl-D-myo-inositol 4,5-bisphosphate <=> D-myo-Inositol 1,4,5-trisphosphate. 1-Phosphatidyl-D-myo-inositol 4,5-bisphosphate + H2O <=> D-myo-Inositol 1,4,5-trisphosphate + 1,2-Diacyl-sn-glycerol (R03435, EC 3.1.4.11). Catalysed by phosphatidylinositol phospholipase C, gamma-1: PLCG1 (308178660), LOC308189669 (308189669); phosphatidylinositol phospholipase C, delta: PLCD3 (308181417), PLCD1 (308188823), PLCD4 (308197880); phosphatidylinositol phospholipase C, beta: PLCB1 (308192218), PLCB4 (308192823), PLCB2 (308195770); phosphatidylinositol phospholipase C, gamma-2: PLCG2 (308176552); phosphatidylinositol phospholipase C, eta: PLCH2 (308181318), PLCH1 (308199900).
4) D-myo-Inositol 1,4,5-trisphosphate <=> 1D-myo-Inositol 1,3,4,5-tetrakisphosphate. ATP + D-myo-Inositol 1,4,5-trisphosphate <=> ADP + 1D-myo-Inositol 1,3,4,5-tetrakisphosphate (R03433, EC 2.7.1.127). Catalysed by 1D-myo-inositol-triphosphate 3-kinase: ITPKB (308193242), ITPKA (308195642).

[C10-C20 isoprenoid biosynthesis, non-plant eukaryotes (module M00367, complete in this genome)]
1) Dimethylallyl diphosphate + Isopentenyl diphosphate <=> Geranyl diphosphate. Dimethylallyl diphosphate + Isopentenyl diphosphate <=> Diphosphate + Geranyl diphosphate (R01658, EC 2.5.1.1). Catalysed by farnesyl diphosphate synthase: FDPS (308183881); geranylgeranyl diphosphate synthase, type III: GGPS1 (308193515).
2) Geranyl diphosphate + Isopentenyl diphosphate <=> trans,trans-Farnesyl diphosphate. Geranyl diphosphate + Isopentenyl diphosphate <=> Diphosphate + trans,trans-Farnesyl diphosphate (R02003, EC 2.5.1.10). Catalysed by farnesyl diphosphate synthase: FDPS; geranylgeranyl diphosphate synthase, type III: GGPS1.
3) trans,trans-Farnesyl diphosphate + Isopentenyl diphosphate <=> Geranylgeranyl diphosphate. trans,trans-Farnesyl diphosphate + Isopentenyl diphosphate <=> Diphosphate + Geranylgeranyl diphosphate (R02061, EC 2.5.1.29). Catalysed by geranylgeranyl diphosphate synthase, type III: GGPS1.

[Inositol phosphate metabolism, Ins(1,3,4)P3 => phytate (module M00132, complete in this genome)]
1) 1D-myo-Inositol 1,3,4-trisphosphate <=> 1D-myo-Inositol 1,3,4,6-tetrakisphosphate. ATP + 1D-myo-Inositol 1,3,4-trisphosphate <=> ADP + 1D-myo-Inositol 1,3,4,6-tetrakisphosphate (R03429, EC 2.7.1.159). Catalysed by inositol-1,3,4-trisphosphate 5/6-kinase / inositol-tetrakisphosphate 1-kinase: ITPK1 (308195958).
2) 1D-myo-Inositol 1,3,4,6-tetrakisphosphate <=> 1D-myo-Inositol 1,3,4,5,6-pentakisphosphate. ATP + 1D-myo-Inositol 1,3,4,6-tetrakisphosphate <=> ADP + 1D-myo-Inositol 1,3,4,5,6-pentakisphosphate (R03478, EC 2.7.1.140). Catalysed by inositol-polyphosphate multikinase: IPMK (308197634).
3) 1D-myo-Inositol 1,3,4,5,6-pentakisphosphate <=> Phytic acid. Phytic acid + ADP <=> 1D-myo-Inositol 1,3,4,5,6-pentakisphosphate + ATP (R05202, EC 2.7.1.158). Catalysed by inositol-pentakisphosphate 2-kinase: IPPK (308200622).

[Creatine pathway (module M00047, complete in this genome)]
1) L-Arginine <=> Guanidinoacetate. L-Arginine + Glycine <=> L-Ornithine + Guanidinoacetate (R00565, EC 2.1.4.1). Catalysed by glycine amidinotransferase: GATM (308200963).
2) Guanidinoacetate <=> Creatine. S-Adenosyl-L-methionine + Guanidinoacetate <=> S-Adenosyl-L-homocysteine + Creatine (R01883, EC 2.1.1.2). Catalysed by guanidinoacetate N-methyltransferase: GAMT (308181961).
3) Creatine <=> Phosphocreatine. ATP + Creatine <=> ADP + Phosphocreatine (R01881, EC 2.7.3.2). Catalysed by creatine kinase: CKMT1A (308176233), CKB (308196720).
4) Phosphocreatine <=> Creatinine. Phosphocreatine <=> Creatinine + Orthophosphate (R07420). Non-enzymatic.

[Glycosaminoglycan biosynthesis, chondroitin sulfate backbone (module M00058, complete in this genome)]
1) (Gal)2 (GlcA)1 (Xyl)1 (Ser)1 <=> (Gal)2 (GalNAc)1 (GlcA)1 (Xyl)1 (Ser)1. Reaction R05929.
2) (Gal)2 (GalNAc)1 (GlcA)1 (Xyl)1 (Ser)1 <=> (Gal)2 (GalNAc)1 (GlcA)2 (Xyl)1 (Ser)1. UDP-D-glucuronate + G00158 <=> UDP + G00159 (R05931, EC 2.4.1.226). Catalysed by chondroitin polymerizing factor: CHPF (308198347).
3) (Gal)2 (GalNAc)1 (GlcA)2 (Xyl)1 (Ser)1 <=> (Gal)2 (GalNAc)2 (GlcA)2 (Xyl)1 (Ser)1. UDP-N-acetyl-D-galactosamine + G00159 <=> UDP + G00160 (R05932, EC 2.4.1.175). Catalysed by chondroitin polymerizing factor: CHPF.

[UDP-Glc biosynthesis, Glc => UDP-Glc (module M00549, complete in this genome)]
1) alpha-D-Glucose <=> alpha-D-Glucose 6-phosphate. ATP + alpha-D-Glucose <=> ADP + alpha-D-Glucose 6-phosphate (R01786, EC 2.7.1.1). Catalysed by hexokinase: HK3 (308177604), LOC308182977 (308182977).
2) alpha-D-Glucose 6-phosphate <=> D-Glucose 1-phosphate. D-Glucose 1-phosphate <=> alpha-D-Glucose 6-phosphate (R00959, EC 5.4.2.2). Catalysed by phosphoglucomutase: PGM1 (308199337).
3) D-Glucose 1-phosphate <=> UDP-glucose. Reaction R00289.

[Phosphatidylethanolamine (PE) biosynthesis, ethanolamine => PE (module M00092, complete in this genome)]
1) Ethanolamine <=> Ethanolamine phosphate. ATP + Ethanolamine <=> ADP + Ethanolamine phosphate (R01468, EC 2.7.1.82). Catalysed by choline/ethanolamine kinase: CHKA (308195417), CHKB (308196885).
2) Ethanolamine phosphate <=> CDP-ethanolamine. CTP + Ethanolamine phosphate <=> Diphosphate + CDP-ethanolamine (R02038, EC 2.7.7.14). Catalysed by ethanolamine-phosphate cytidylyltransferase: PCYT2 (308179791).
3) CDP-ethanolamine <=> Phosphatidylethanolamine. Reaction R02057.

[Betaine metabolism, animals, betaine => glycine (module M00974, complete in this genome)]
1) Betaine <=> N,N-Dimethylglycine. Betaine + L-Homocysteine <=> N,N-Dimethylglycine + L-Methionine (R02821, EC 2.1.1.5). Catalysed by betaine-homocysteine S-methyltransferase: LOC308185247 (308185247).
2) N,N-Dimethylglycine <=> Sarcosine. Reaction R01565.
3) Sarcosine <=> Glycine. Sarcosine + Tetrahydrofolate + Electron-transferring flavoprotein <=> Glycine + 5,10-Methylenetetrahydrofolate + Reduced electron-transferring flavoprotein (R00611, EC 1.5.8.3). Catalysed by sarcosine dehydrogenase: SARDH (308180303).

[GPI-anchor remodeling (module M00983, complete in this genome)]
1) C22970 <=> C22971. Reaction R13398.
2) C22971 <=> C22963. C22971 + H2O <=> C22963 + Ethanolamine phosphate (R13399, EC 3.1.-.-). Catalysed by ethanolamine phosphate phosphodiesterase: MPPE1 (308189827).
3) C22963 <=> C22964. C22963 + H2O <=> C22964 + Unsaturated fatty acid (R13394, EC 3.1.1.-). Catalysed by post-GPI attachment to proteins factor 3: PGAP3 (308181655).
4) C22964 <=> C22965. Reaction R13396.

[N-glycan precursor biosynthesis (module M00055, partly present)]
1) Dolichyl phosphate <=> N-Acetyl-D-glucosaminyldiphosphodolichol. Reaction R05969.
2) N-Acetyl-D-glucosaminyldiphosphodolichol <=> N,N'-Chitobiosyldiphosphodolichol. UDP-N-acetyl-D-glucosamine + N-Acetyl-D-glucosaminyldiphosphodolichol <=> UDP + N,N'-Chitobiosyldiphosphodolichol (R05970, EC 2.4.1.141). Catalysed by beta-1,4-N-acetylglucosaminyltransferase: ALG13 (308176946).
3) N,N'-Chitobiosyldiphosphodolichol <=> (GlcNAc)2 (Man)1 (PP-Dol)1. GDP-D-mannose + N,N'-Chitobiosyldiphosphodolichol <=> GDP + G00003 (R05972, EC 2.4.1.142). Catalysed by beta-1,4-mannosyltransferase: ALG1 (308178473).
4) (GlcNAc)2 (Man)1 (PP-Dol)1 <=> (GlcNAc)2 (Man)2 (PP-Dol)1. GDP-D-mannose + G00003 <=> GDP + G00004 (R05973, EC 2.4.1.132). Catalysed by alpha-1,3/alpha-1,6-mannosyltransferase: ALG2 (308189372).
5) (GlcNAc)2 (Man)2 (PP-Dol)1 <=> (GlcNAc)2 (Man)3 (PP-Dol)1. GDP-D-mannose + G00004 <=> GDP + G00005 (R06238, EC 2.4.1.257). Catalysed by alpha-1,3/alpha-1,6-mannosyltransferase: ALG2.
6) (GlcNAc)2 (Man)3 (PP-Dol)1 <=> (GlcNAc)2 (Man)4 (PP-Dol)1. G00005 + GDP-D-mannose <=> G10526 + GDP (R06127, EC 2.4.1.131). Catalysed by alpha-1,2-mannosyltransferase: ALG11 (308197772).
7) (GlcNAc)2 (Man)4 (PP-Dol)1 <=> (GlcNAc)2 (Man)5 (PP-Dol)1. G10526 + GDP-D-mannose <=> G00006 + GDP (R06128, EC 2.4.1.131). Catalysed by alpha-1,2-mannosyltransferase: ALG11.
8) (GlcNAc)2 (Man)5 (PP-Dol)1 <=> (GlcNAc)2 (Man)6 (PP-Dol)1. Reaction R06258.
9) (GlcNAc)2 (Man)6 (PP-Dol)1 <=> (GlcNAc)2 (Man)7 (PP-Dol)1. Dolichyl phosphate D-mannose + G10595 <=> Dolichyl phosphate + G10596 (R06259, EC 2.4.1.259). Catalysed by alpha-1,2-mannosyltransferase: ALG9 (308182702).
10) (GlcNAc)2 (Man)7 (PP-Dol)1 <=> (GlcNAc)2 (Man)8 (PP-Dol)1. Dolichyl phosphate D-mannose + G10596 <=> Dolichyl phosphate + G10597 (R06260, EC 2.4.1.260). Catalysed by alpha-1,6-mannosyltransferase: ALG12 (308183303).
11) (GlcNAc)2 (Man)8 (PP-Dol)1 <=> (GlcNAc)2 (Man)9 (PP-Dol)1. Dolichyl phosphate D-mannose + G10597 <=> Dolichyl phosphate + G00007 (R06261, EC 2.4.1.261). Catalysed by alpha-1,2-mannosyltransferase: ALG9.
12) From the substrate of step 1: Dolichyl phosphate <=> Dolichyl beta-D-glucosyl phosphate. UDP-glucose + Dolichyl phosphate <=> UDP + Dolichyl beta-D-glucosyl phosphate (R01005, EC 2.4.1.117). Catalysed by dolichyl-phosphate beta-glucosyltransferase: ALG5 (308187623).
